A KEGG organism pathway
Organism: Legionella clemsonensis (Prokaryotes > Bacteria > other Gammaproteobacteria > Legionella)
Projected from a reference pathway through KEGG orthologs, so not all of it need apply to this organism.

Reaction sequence 1:
(1) D-Fructose 6-phosphate => D-Glucosamine 6-phosphate. L-Glutamine + D-Fructose 6-phosphate <=> L-Glutamate + D-Glucosamine 6-phosphate (R00768, EC 2.6.1.16). Catalysed by glutamine---fructose-6-phosphate transaminase (isomerizing): glmS (clem_00970).
(2) D-Glucosamine 6-phosphate => alpha-D-Glucosamine 1-phosphate. alpha-D-Glucosamine 1-phosphate <=> D-Glucosamine 6-phosphate (R02060, EC 5.4.2.10). Catalysed by phosphoglucosamine mutase: glmM (clem_01415).
(3) alpha-D-Glucosamine 1-phosphate => N-Acetyl-alpha-D-glucosamine 1-phosphate. Acetyl-CoA + alpha-D-Glucosamine 1-phosphate <=> CoA + N-Acetyl-alpha-D-glucosamine 1-phosphate (R05332, EC 2.3.1.157). Catalysed by bifunctional UDP-N-acetylglucosamine pyrophosphorylase / glucosamine-1-phosphate N-acetyltransferase: glmU (clem_14235).
(4) N-Acetyl-alpha-D-glucosamine 1-phosphate => UDP-N-acetyl-alpha-D-glucosamine. UTP + N-Acetyl-alpha-D-glucosamine 1-phosphate <=> Diphosphate + UDP-N-acetyl-alpha-D-glucosamine (R00416, EC 2.7.7.23). Catalysed by bifunctional UDP-N-acetylglucosamine pyrophosphorylase / glucosamine-1-phosphate N-acetyltransferase: glmU.
(5) UDP-N-acetyl-alpha-D-glucosamine => UDP-N-acetyl-3-(1-carboxyvinyl)-D-glucosamine. Phosphoenolpyruvate + UDP-N-acetyl-alpha-D-glucosamine <=> UDP-N-acetyl-3-(1-carboxyvinyl)-D-glucosamine + Orthophosphate (R00660, EC 2.5.1.7). Catalysed by UDP-N-acetylglucosamine 1-carboxyvinyltransferase: murA (clem_04835).
(6) UDP-N-acetyl-3-(1-carboxyvinyl)-D-glucosamine => UDP-N-acetylmuramate. UDP-N-acetylmuramate + NAD+ <=> UDP-N-acetyl-3-(1-carboxyvinyl)-D-glucosamine + NADH + H+ (R03191, EC 1.3.1.98). Catalysed by UDP-N-acetylmuramate dehydrogenase: murB (clem_01900). Alternatively: UDP-N-acetylmuramate + NADP+ <=> UDP-N-acetyl-3-(1-carboxyvinyl)-D-glucosamine + NADPH + H+ (R03192, EC 1.3.1.98). Catalysed by UDP-N-acetylmuramate dehydrogenase: murB.

Reaction sequence 2:
(1) D-Ribulose 5-phosphate => D-Arabinose 5-phosphate. D-Arabinose 5-phosphate <=> D-Ribulose 5-phosphate (R01530, EC 5.3.1.13). Catalysed by arabinose-5-phosphate isomerase: kdsD (clem_04795).
(2) D-Arabinose 5-phosphate => 3-Deoxy-D-manno-octulosonate 8-phosphate. 3-Deoxy-D-manno-octulosonate 8-phosphate + Orthophosphate <=> Phosphoenolpyruvate + D-Arabinose 5-phosphate + H2O (R03254, EC 2.5.1.55). Catalysed by 2-dehydro-3-deoxyphosphooctonate aldolase (KDO 8-P synthase): kdsA (clem_07945).
(3) 3-Deoxy-D-manno-octulosonate 8-phosphate => 3-Deoxy-D-manno-octulosonate. 3-Deoxy-D-manno-octulosonate 8-phosphate + H2O <=> 3-Deoxy-D-manno-octulosonate + Orthophosphate (R03350, EC 3.1.3.45). Catalysed by 3-deoxy-D-manno-octulosonate 8-phosphate phosphatase (KDO 8-P phosphatase): kdsC (clem_04790).
(4) 3-Deoxy-D-manno-octulosonate => CMP-3-deoxy-D-manno-octulosonate. CTP + 3-Deoxy-D-manno-octulosonate <=> Diphosphate + CMP-3-deoxy-D-manno-octulosonate (R03351, EC 2.7.7.38). Catalysed by 3-deoxy-manno-octulosonate cytidylyltransferase (CMP-KDO synthetase): kdsB (clem_10405).

Reaction sequence 3:
(1) D-Glucose 1-phosphate => dTDP-glucose. dTTP + D-Glucose 1-phosphate <=> Diphosphate + dTDP-glucose (R02328, EC 2.7.7.24). Catalysed by glucose-1-phosphate thymidylyltransferase: rmlA2 (clem_09525).
(2) dTDP-glucose => dTDP-4-oxo-6-deoxy-D-glucose. dTDP-glucose <=> dTDP-4-oxo-6-deoxy-D-glucose + H2O (R06513, EC 4.2.1.46). Catalysed by dTDP-glucose 4,6-dehydratase: clem_01025, rfbB_1 (clem_09415).
(3) dTDP-4-oxo-6-deoxy-D-glucose <=> dTDP-4-dehydro-beta-L-rhamnose (R06514, EC 5.1.3.13). Catalysed by dTDP-4-dehydrorhamnose 3,5-epimerase: rmlC (clem_09275).
(4) dTDP-4-dehydro-beta-L-rhamnose => dTDP-L-rhamnose. dTDP-L-rhamnose + NADP+ <=> dTDP-4-dehydro-beta-L-rhamnose + NADPH + H+ (R02777, EC 1.1.1.133). Catalysed by dTDP-4-dehydrorhamnose reductase: rmlD (clem_09410).

Reaction sequence 4:
(1) alpha-D-Glucose => alpha-D-Glucose 6-phosphate. ATP + alpha-D-Glucose <=> ADP + alpha-D-Glucose 6-phosphate (R01786, EC 2.7.1.2). Catalysed by glucokinase: glk (clem_07310).
(2) alpha-D-Glucose 6-phosphate => D-Glucose 1-phosphate. D-Glucose 1-phosphate <=> alpha-D-Glucose 6-phosphate (R00959, EC 5.4.2.2). Catalysed by phosphomannomutase / phosphoglucomutase: algC_1 (clem_05275), algC_2 (clem_12820).
(3) D-Glucose 1-phosphate => UDP-glucose. UTP + D-Glucose 1-phosphate <=> Diphosphate + UDP-glucose (R00289, EC 2.7.7.9). Catalysed by UTP--glucose-1-phosphate uridylyltransferase: gtaB (clem_00975), galU (clem_04485).

Reaction sequence 5:
(1) UDP-N,N'-diacetylbacillosamine => 2,4-Diacetamido-2,4,6-trideoxy-D-mannopyranose. UDP-N,N'-diacetylbacillosamine + H2O <=> UDP + 2,4-Diacetamido-2,4,6-trideoxy-D-mannopyranose (R10187, EC 3.2.1.184). Catalysed by GDP/UDP-N,N'-diacetylbacillosamine 2-epimerase (hydrolysing): clem_09450.
(2) 2,4-Diacetamido-2,4,6-trideoxy-D-mannopyranose => N,N'-Diacetyllegionaminate. 2,4-Diacetamido-2,4,6-trideoxy-D-mannopyranose + Phosphoenolpyruvate + H2O <=> N,N'-Diacetyllegionaminate + Orthophosphate (R10304, EC 2.5.1.101). Catalysed by N,N'-diacetyllegionaminate synthase: neuB_2 (clem_09455).
(3) N,N'-Diacetyllegionaminate => CMP-N,N'-diacetyllegionaminate. CTP + N,N'-Diacetyllegionaminate <=> CMP-N,N'-diacetyllegionaminate + Diphosphate (R10182, EC 2.7.7.82). Catalysed by CMP-N,N'-diacetyllegionaminic acid synthase: neuA_1 (clem_09295).

Reaction sequence 6:
(1) D-Fructose 6-phosphate <=> D-Mannose 6-phosphate. D-Mannose 6-phosphate <=> D-Fructose 6-phosphate (R00772, EC 5.3.1.8). Catalysed by mannose-1-phosphate guanylyltransferase / mannose-6-phosphate isomerase: algA (clem_09540).
(2) D-Mannose 6-phosphate <=> D-Mannose 1-phosphate (R01818, EC 5.4.2.8). Catalysed by phosphomannomutase / phosphoglucomutase: algC_1, algC_2.
(3) D-Mannose 1-phosphate => GDP-mannose. GTP + D-Mannose 1-phosphate <=> Diphosphate + GDP-mannose (R00885, EC 2.7.7.13). Catalysed by mannose-1-phosphate guanylyltransferase / mannose-6-phosphate isomerase: algA.

Reaction sequence 7:
(1) UDP-glucose => UDP-glucuronate. UDP-glucose + H2O + 2 NAD+ <=> UDP-glucuronate + 2 NADH + 2 H+ (R00286, EC 1.1.1.22). Catalysed by UDPglucose 6-dehydrogenase: ywqF_1 (clem_01030), ywqF_2 (clem_04480).
(2) UDP-glucuronate <=> UDP-D-galacturonate (R01385, EC 5.1.3.6). Catalysed by UDP-glucuronate 4-epimerase: rffG (clem_04965).

Reaction sequence 8 (genes listed for only part of it):
(1) 1,6-Anhydro-N-acetyl-beta-muramate => N-Acetylmuramic acid 6-phosphate. ATP + 1,6-Anhydro-N-acetyl-beta-muramate + H2O <=> ADP + N-Acetylmuramic acid 6-phosphate (R12755, EC 2.7.1.170). Catalysed by anhydro-N-acetylmuramic acid kinase: anmK (clem_06355).
(2) N-Acetylmuramic acid 6-phosphate => N-Acetylmuramate. Reaction R11785. No gene is listed for this step.
(3) N-Acetylmuramate => N-Acetylmuramic acid alpha-1-phosphate. N-Acetylmuramate + ATP <=> N-Acetylmuramic acid alpha-1-phosphate + ADP (R11024, EC 2.7.1.221). Catalysed by N-acetylmuramate 1-kinase: clem_13595.
(4) N-Acetylmuramic acid alpha-1-phosphate => UDP-N-acetylmuramate. N-Acetylmuramic acid alpha-1-phosphate + UTP <=> UDP-N-acetylmuramate + Diphosphate (R11025, EC 2.7.7.99). Catalysed by N-acetyl-alpha-D-muramate 1-phosphate uridylyltransferase: rmlA (clem_13600).

Reaction sequence 9 (genes listed for only part of it):
(1) Sedoheptulose 7-phosphate <=> D-glycero-alpha-D-manno-Heptose 7-phosphate (R09769, EC 5.3.1.28). Catalysed by D-sedoheptulose 7-phosphate isomerase: gmhA (clem_00140).
(2) D-glycero-alpha-D-manno-Heptose 7-phosphate => D-glycero-alpha-D-manno-Heptose 1,7-bisphosphate. Reaction R09770. No gene is listed for this step.
(3) D-glycero-alpha-D-manno-Heptose 1,7-bisphosphate => D-glycero-alpha-D-manno-Heptose 1-phosphate. D-glycero-alpha-D-manno-Heptose 1,7-bisphosphate + H2O <=> D-glycero-alpha-D-manno-Heptose 1-phosphate + Orthophosphate (R09771, EC 3.1.3.83). Catalysed by D-glycero-D-manno-heptose 1,7-bisphosphate phosphatase: clem_11075.
(4) D-glycero-alpha-D-manno-Heptose 1-phosphate => GDP-D-glycero-alpha-D-manno-heptose. Reaction R09772. No gene is listed for this step.

Reaction sequence 10 (genes listed for only part of it):
(1) UDP-N-acetyl-alpha-D-glucosamine => UDP-N-acetyl-2-amino-2-deoxy-D-glucuronate. UDP-N-acetyl-alpha-D-glucosamine + 2 NAD+ + H2O <=> UDP-N-acetyl-2-amino-2-deoxy-D-glucuronate + 2 NADH + 2 H+ (R00421, EC 1.1.1.136). Catalysed by UDP-N-acetyl-D-glucosamine/UDP-N-acetyl-D-galactosamine dehydrogenase: wbpA (clem_00110).
(2) UDP-N-acetyl-2-amino-2-deoxy-D-glucuronate <=> UDP-N-acetyl-D-galactosaminuronic acid. Reaction R08706. No gene is listed for this step.
(3) From the substrate of step 1: UDP-N-acetyl-alpha-D-glucosamine <=> UDP-N-acetyl-D-galactosamine. Reaction R00418. No gene is listed for this step.
(4) UDP-N-acetyl-D-galactosamine => UDP-N-acetyl-D-galactosaminuronic acid. UDP-N-acetyl-D-galactosamine + 2 NAD+ + H2O <=> UDP-N-acetyl-D-galactosaminuronic acid + 2 NADH + 2 H+ (R06894, EC 1.1.1.-). Catalysed by UDP-N-acetyl-D-glucosamine/UDP-N-acetyl-D-galactosamine dehydrogenase: wbpA.

Further reactions:
- Sedoheptulose 7-phosphate <=> D-glycero-beta-D-manno-Heptose 7-phosphate (R05645, EC 5.3.1.28). Catalysed by D-sedoheptulose 7-phosphate isomerase: gmhA.
- D-glycero-beta-D-manno-Heptose 1,7-bisphosphate => D-glycero-beta-D-manno-Heptose 1-phosphate. D-glycero-beta-D-manno-Heptose 1,7-bisphosphate + H2O <=> D-glycero-beta-D-manno-Heptose 1-phosphate + Orthophosphate (R05647, EC 3.1.3.82). Catalysed by D-glycero-D-manno-heptose 1,7-bisphosphate phosphatase: clem_11075.
- CDP-4-dehydro-6-deoxy-D-glucose => CDP-4-dehydro-3,6-dideoxy-D-glucose. CDP-4-dehydro-3,6-dideoxy-D-glucose + NAD+ + H2O <=> CDP-4-dehydro-6-deoxy-D-glucose + NADH + H+ (R03391, EC 1.17.1.1). Catalysed by CDP-4-dehydro-6-deoxyglucose reductase, E3: ascD (clem_00365).
- CDP-4-dehydro-6-deoxy-D-glucose => CDP-4-dehydro-3,6-dideoxy-D-glucose. CDP-4-dehydro-3,6-dideoxy-D-glucose + NADP+ + H2O <=> CDP-4-dehydro-6-deoxy-D-glucose + NADPH + H+ (R03392, EC 1.17.1.1). Catalysed by CDP-4-dehydro-6-deoxyglucose reductase, E3: ascD.
- CDP-3,6-dideoxy-D-glucose <=> CDP-3,6-dideoxy-D-mannose (R04266, EC 5.1.3.10). Catalysed by CDP-paratose 2-epimerase: rfbE (clem_00985).
- UDP-2-acetamido-2-deoxy-alpha-D-ribo-hex-3-uluronate => UDP-2-acetamido-3-amino-2,3-dideoxy-alpha-D-glucuronate. UDP-2-acetamido-2-deoxy-alpha-D-ribo-hex-3-uluronate + L-Glutamate <=> UDP-2-acetamido-3-amino-2,3-dideoxy-alpha-D-glucuronate + 2-Oxoglutarate (R10141, EC 2.6.1.98). Catalysed by UDP-2-acetamido-2-deoxy-ribo-hexuluronate aminotransferase: wbpE (clem_05795).
- dTDP-4-oxo-6-deoxy-D-glucose => dTDP-4-amino-4,6-dideoxy-D-galactose. dTDP-4-amino-4,6-dideoxy-D-galactose + 2-Oxoglutarate <=> dTDP-4-oxo-6-deoxy-D-glucose + L-Glutamate (R04438, EC 2.6.1.59). Catalysed by dTDP-4-amino-4,6-dideoxygalactose transaminase: rffA (clem_09520).
- UDP-N-acetyl-alpha-D-glucosamine <=> UDP-N-acetyl-D-mannosamine (R00420, EC 5.1.3.14). Catalysed by UDP-N-acetylglucosamine 2-epimerase (non-hydrolysing): mnaA (clem_05435).
- dTDP-6-deoxy-beta-L-talose <=> dTDP-L-rhamnose (R10279, EC 5.1.3.25). Catalysed by dTDP-L-rhamnose 4-epimerase: wbiB (clem_00980).
- alpha-D-Glucose 6-phosphate <=> D-Fructose 6-phosphate (R13199, EC 5.3.1.9). Catalysed by glucose-6-phosphate isomerase: pgi (clem_09500).
- N-Acetyl-D-glucosamine => N-Acetyl-alpha-D-glucosamine 1-phosphate. N-Acetyl-D-glucosamine + ATP <=> N-Acetyl-alpha-D-glucosamine 1-phosphate + ADP (R08968, EC 2.7.1.162, 2.7.1.-). Catalysed by N-acetylmuramate 1-kinase: clem_13595.

This pathway is Biosynthesis of nucleotide sugars - Legionella clemsonensis.
KEGG pathway lcd01250
Class: Pathway map

Modules complete in this genome:
- CMP-KDO biosynthesis, ribulose-5P => CMP-KDO (M00063)
- UDP-Glc biosynthesis, Glc => UDP-Glc (M00549)
- dTDP-L-Rha biosynthesis, Glc-1P => dTDP-L-Rha (M00793)
- UDP-GlcNAc biosynthesis, prokaryotes, Fru-6P => UDP-GlcNAc (M00909)
- UDP-MurNAc biosynthesis, Fru-6P => UDP-MurNAc (M00995)
- UDP-GlcA/GalA biosynthesis, UDP-Glc => UDP-GlcA => UDP-GalA (M00999)
- CMP-Leg5Ac7Ac biosynthesis, UDP-BacNAc4NAc => CMP-Leg5Ac7Ac (M01011)
- GDP-Man biosynthesis, Fru-6P => GDP-Man (M01000)
